Lactobacillus salivarius strain KLF003 (Tjmoutinho/Lactobacillus): alpha-Linolenic acid metabolism
Organism: Ligilactobacillus salivarius
3 reactions and 1 gene.
The model file names no subsystems; reactions are grouped by the subsystem or pathway that their identifiers have in BiGG, VMH, KEGG or MetaCyc, so a group may be only a fragment of its pathway.

1. rxn07680, EC 1.1.1.211, 1.1.1.35
   NAD + 3-Hydroxy-OPC8-CoA <-> NADH + H+ + 3-Oxo-OPC8-CoA  (cytosol)
   Genes: 1624__SBML_DOTXSBML_DOT__peg_._2035

2. rxn07688, EC 1.1.1.211, 1.1.1.35
   NAD + 3-Hydroxy-OPC4-CoA <-> NADH + H+ + 3-Oxo-OPC4-CoA  (cytosol)
   Genes: 1624__SBML_DOTXSBML_DOT__peg_._2035

3. rxn07684, EC 1.1.1.211, 1.1.1.35
   NAD + 3-Hydroxy-OPC6-CoA <-> NADH + H+ + 3-Oxo-OPC6-CoA  (cytosol)
   Genes: 1624__SBML_DOTXSBML_DOT__peg_._2035